Inositol phosphate metabolism in an organism or community that the file does not name
Subsystem of SRR9275104.asm1 (Gibbons-Lab/2021_microbiome_course_data), a genome-scale metabolic model of an organism or community that the file does not name. It holds 3 reactions and 2 genes.
The model file names no subsystems; reactions are grouped by the subsystem or pathway that their identifiers have in BiGG, VMH, KEGG or MetaCyc, so a group may be only a fragment of its pathway.

- D-Glucose 6-phosphate → 1D-myo-Inositol 1-phosphate in the cytosol. Myo Inositol 1 phosphate synthase (EC 5.5.1.4), encoded by k141_50_228. MetaNetX MNXR101571.
- D-Glucose 6-phosphate ⇌ 1D-myo-Inositol 3-phosphate in the cytosol. 1D-myo-inositol-3-phosphate lyase (isomerizing) (EC 5.5.1.4), encoded by k141_50_228. Rhea 10716, 10717; KEGG R07324; MetaNetX MNXR101575.
- H2O + 1D-myo-Inositol 3-phosphate → Myo-Inositol + Phosphate in the cytosol. 1D-myo-Inositol 3-phosphate phosphohydrolase (EC 3.1.3.25), encoded by k141_30_162. Rhea 30739, 30740; KEGG R01187; MetaNetX MNXR101574.

Genes: k141_50_228, k141_30_162